Carbon metabolism - Paraconexibacter sp. AEG42_29
KEGG pathway parq01200
Organism: Paraconexibacter sp. AEG42_29 (Prokaryotes > Bacteria > Actinomycetota > Paraconexibacter)
The steps and any description are KEGG's general ones. This genome's genes are matched to them by orthology.
Only part of this genome's gene assignments is listed here.
Class: Pathway map

## Glycolysis (Embden-Meyerhof pathway), glucose => pyruvate (module M00001, complete in this genome)
Step 1: alpha-D-Glucose => alpha-D-Glucose 6-phosphate. ATP + alpha-D-Glucose <=> ADP + alpha-D-Glucose 6-phosphate (R01786, EC 2.7.1.2). Catalysed by glucokinase: nanK (DSM112329_00405), glkA_1 (DSM112329_04039), glkA_2 (DSM112329_04359).
Step 2: alpha-D-Glucose 6-phosphate <=> D-Fructose 6-phosphate (R13199, EC 5.3.1.9). Catalysed by glucose-6-phosphate isomerase: DSM112329_04042.
Step 3: D-Fructose 6-phosphate => D-Fructose 1,6-bisphosphate. ATP + D-Fructose 6-phosphate <=> ADP + D-Fructose 1,6-bisphosphate (R00756, EC 2.7.1.11). Catalysed by ATP-dependent phosphofructokinase / diphosphate-dependent phosphofructokinase: pfp (DSM112329_01466).
Step 4: D-Fructose 1,6-bisphosphate <=> Glycerone phosphate + D-Glyceraldehyde 3-phosphate (R01068, EC 4.1.2.13). Catalysed by fructose-bisphosphate aldolase, class I: fbaB (DSM112329_04319).
Step 5: Glycerone phosphate <=> D-Glyceraldehyde 3-phosphate. D-Glyceraldehyde 3-phosphate <=> Glycerone phosphate (R01015, EC 5.3.1.1). Catalysed by triosephosphate isomerase (TIM): tpiA (DSM112329_01743).
Step 6: D-Glyceraldehyde 3-phosphate <=> 3-Phospho-D-glyceroyl phosphate. D-Glyceraldehyde 3-phosphate + Orthophosphate + NAD+ <=> 3-Phospho-D-glyceroyl phosphate + NADH + H+ (R01061, EC 1.2.1.12). Catalysed by glyceraldehyde 3-phosphate dehydrogenase (phosphorylating): gapA (DSM112329_01741).
Step 7: 3-Phospho-D-glyceroyl phosphate <=> 3-Phospho-D-glycerate. ATP + 3-Phospho-D-glycerate <=> ADP + 3-Phospho-D-glyceroyl phosphate (R01512, EC 2.7.2.3). Catalysed by phosphoglycerate kinase: pgk (DSM112329_01742).
Step 8: 3-Phospho-D-glycerate <=> 2-Phospho-D-glycerate. 2-Phospho-D-glycerate <=> 3-Phospho-D-glycerate (R01518, EC 5.4.2.12). Catalysed by 2,3-bisphosphoglycerate-independent phosphoglycerate mutase: gpmI (DSM112329_01744); 2,3-bisphosphoglycerate-independent phosphoglycerate mutase: apgM (DSM112329_00628).
Step 9: 2-Phospho-D-glycerate <=> Phosphoenolpyruvate. 2-Phospho-D-glycerate <=> Phosphoenolpyruvate + H2O (R00658, EC 4.2.1.11). Catalysed by enolase 1/2/3: eno (DSM112329_04326).
Step 10: Phosphoenolpyruvate => Pyruvate. ATP + Pyruvate <=> ADP + Phosphoenolpyruvate (R00200, EC 2.7.1.40). Catalysed by pyruvate kinase: pyk (DSM112329_00524).

## Citrate cycle, second carbon oxidation, 2-oxoglutarate => oxaloacetate (module M00011, complete in this genome)
Step 1: 2-Oxoglutarate + Enzyme N6-(lipoyl)lysine => [Dihydrolipoyllysine-residue succinyltransferase] S-succinyldihydrolipoyllysine. 2-Oxoglutarate + Thiamin diphosphate <=> 3-Carboxy-1-hydroxypropyl-ThPP + CO2 (R00621, EC 1.2.4.2). Catalysed by multifunctional 2-oxoglutarate metabolism enzyme: odhA (DSM112329_00507). Then: 3-Carboxy-1-hydroxypropyl-ThPP + Enzyme N6-(lipoyl)lysine <=> [Dihydrolipoyllysine-residue succinyltransferase] S-succinyldihydrolipoyllysine + Thiamin diphosphate (R03316, EC 1.2.4.2). Catalysed by multifunctional 2-oxoglutarate metabolism enzyme: odhA. Alternatively: 2-Oxoglutarate + Enzyme N6-(lipoyl)lysine <=> [Dihydrolipoyllysine-residue succinyltransferase] S-succinyldihydrolipoyllysine + CO2 (R01700, EC 1.2.4.2). Catalysed by multifunctional 2-oxoglutarate metabolism enzyme: odhA.
Step 2: [Dihydrolipoyllysine-residue succinyltransferase] S-succinyldihydrolipoyllysine => Succinyl-CoA + Enzyme N6-(dihydrolipoyl)lysine. Succinyl-CoA + Enzyme N6-(dihydrolipoyl)lysine <=> CoA + [Dihydrolipoyllysine-residue succinyltransferase] S-succinyldihydrolipoyllysine (R02570, EC 2.3.1.61). Catalysed by multifunctional 2-oxoglutarate metabolism enzyme: odhA.
Step 3: Enzyme N6-(dihydrolipoyl)lysine => Enzyme N6-(lipoyl)lysine. Reaction R07618.
- Alternative to steps 1-2: 2-Oxoglutarate <=> Succinyl-CoA. 2 Reduced ferredoxin + Succinyl-CoA + CO2 + 2 H+ <=> 2 Oxidized ferredoxin + 2-Oxoglutarate + CoA (R01197, EC 1.2.7.11, 1.2.7.3). Catalysed by 2-oxoglutarate/2-oxoacid ferredoxin oxidoreductase subunit alpha: korA (DSM112329_05264); 2-oxoglutarate/2-oxoacid ferredoxin oxidoreductase subunit beta: korB (DSM112329_05263).
Step 4: Succinyl-CoA <=> Succinate. ATP + Succinate + CoA <=> ADP + Orthophosphate + Succinyl-CoA (R00405, EC 6.2.1.5). Catalysed by succinyl-CoA synthetase alpha subunit: sucD_1 (DSM112329_01757), sucD_2 (DSM112329_05023); succinyl-CoA synthetase beta subunit: sucC_1 (DSM112329_01758), sucC_2 (DSM112329_05022).
Step 5: Succinate <=> Fumarate. Quinone + Succinate <=> Hydroquinone + Fumarate (R02164, EC 1.3.5.1). Catalysed by succinate dehydrogenase flavoprotein subunit: sdhA (DSM112329_04389); succinate dehydrogenase cytochrome b subunit: sdhE (DSM112329_04391).
Step 6: Fumarate <=> (S)-Malate. (S)-Malate <=> Fumarate + H2O (R01082, EC 4.2.1.2). Catalysed by fumarate hydratase, class II: fumC (DSM112329_05233).
Step 7: (S)-Malate <=> Oxaloacetate. (S)-Malate + NAD+ <=> Oxaloacetate + NADH + H+ (R00342, EC 1.1.1.37). Catalysed by malate dehydrogenase: mdh_2 (DSM112329_04381).

## Serine biosynthesis, glycerate-3P => serine (module M00020, complete in this genome)
Step 1: 3-Phospho-D-glycerate => 3-Phosphonooxypyruvate. 3-Phospho-D-glycerate + NAD+ <=> 3-Phosphonooxypyruvate + NADH + H+ (R01513, EC 1.1.1.95). Catalysed by D-3-phosphoglycerate dehydrogenase / 2-oxoglutarate reductase: serA (DSM112329_02373).
Step 2: 3-Phosphonooxypyruvate => O-Phospho-L-serine. O-Phospho-L-serine + 2-Oxoglutarate <=> 3-Phosphonooxypyruvate + L-Glutamate (R04173, EC 2.6.1.52). Catalysed by phosphoserine aminotransferase: serC (DSM112329_02372).
Step 3: O-Phospho-L-serine => L-Serine. O-Phospho-L-serine + H2O <=> L-Serine + Orthophosphate (R00582, EC 3.1.3.3). Catalysed by phosphoserine phosphatase: pspA_1 (DSM112329_00115), pspA_2 (DSM112329_00141).

## Citrate cycle, first carbon oxidation, oxaloacetate => 2-oxoglutarate (module M00010, complete in this genome)
Step 1: Oxaloacetate + Acetyl-CoA <=> Citrate. Citrate + CoA <=> Acetyl-CoA + H2O + Oxaloacetate (R00351, EC 2.3.3.1). Catalysed by citrate synthase: aarA (DSM112329_00545), citA (DSM112329_05196).
Step 2: Citrate => Isocitrate. Citrate <=> cis-Aconitate + H2O (R01325, EC 4.2.1.3). Catalysed by aconitate hydratase A / 2-methylisocitrate dehydratase: acn (DSM112329_00435). Then: Isocitrate <=> cis-Aconitate + H2O (R01900, EC 4.2.1.3). Catalysed by aconitate hydratase A / 2-methylisocitrate dehydratase: acn. Alternatively: Citrate <=> Isocitrate (R01324, EC 4.2.1.3). Catalysed by aconitate hydratase A / 2-methylisocitrate dehydratase: acn.
Step 3: Isocitrate => 2-Oxoglutarate. Isocitrate + NADP+ <=> Oxalosuccinate + NADPH + H+ (R01899, EC 1.1.1.42). Catalysed by isocitrate dehydrogenase: icd_2 (DSM112329_04383). Then: Oxalosuccinate <=> 2-Oxoglutarate + CO2 (R00268, EC 1.1.1.42). Catalysed by isocitrate dehydrogenase: icd_2. Alternatively: Isocitrate + NADP+ <=> 2-Oxoglutarate + CO2 + NADPH + H+ (R00267, EC 1.1.1.42). Catalysed by isocitrate dehydrogenase: icd_2.

## Cysteine biosynthesis, serine => cysteine (module M00021, complete in this genome)
Step 1: L-Serine => O-Acetyl-L-serine. L-Serine + Acetyl-CoA <=> O-Acetyl-L-serine + CoA (R00586, EC 2.3.1.30). Catalysed by serine O-acetyltransferase: DSM112329_03020.
Step 2: O-Acetyl-L-serine + Hydrogen sulfide => L-Cysteine. O-Acetyl-L-serine + Hydrogen sulfide <=> L-Cysteine + Acetate (R00897, EC 2.5.1.47). Catalysed by cysteine synthase: cysK (DSM112329_02337).

## Reductive pentose phosphate cycle (Calvin cycle) (module M00165, partly present)
Step 1: CO2 + D-Ribulose 1,5-bisphosphate => 3-Phospho-D-glycerate. Reaction R00024.
Step 2: 3-Phospho-D-glycerate <=> 3-Phospho-D-glyceroyl phosphate. Reaction R01512 (pgk), as in step 7 of module M00001.
Step 3: 3-Phospho-D-glyceroyl phosphate <=> D-Glyceraldehyde 3-phosphate. Reaction R01061 (gapA), as in step 6 of module M00001.
Step 4: D-Glyceraldehyde 3-phosphate <=> Glycerone phosphate. Reaction R01015 (tpiA), as in step 5 of module M00001.
Step 5: D-Glyceraldehyde 3-phosphate + Glycerone phosphate <=> D-Fructose 1,6-bisphosphate. Reaction R01068 (fbaB), as in step 4 of module M00001.
Step 6: D-Fructose 1,6-bisphosphate => D-Fructose 6-phosphate. D-Fructose 1,6-bisphosphate + H2O <=> D-Fructose 6-phosphate + Orthophosphate (R00762, EC 3.1.3.11). Catalysed by fructose-1,6-bisphosphatase II: glpX (DSM112329_04031).
Step 7: D-Fructose 6-phosphate + D-Glyceraldehyde 3-phosphate <=> D-Erythrose 4-phosphate + D-Xylulose 5-phosphate (R01067, EC 2.2.1.1). Catalysed by transketolase: tkt (DSM112329_00133).
Step 8: D-Erythrose 4-phosphate + Glycerone phosphate => Sedoheptulose 1,7-bisphosphate. Sedoheptulose 1,7-bisphosphate <=> Glycerone phosphate + D-Erythrose 4-phosphate (R01829, EC 4.1.2.13). Catalysed by fructose-bisphosphate aldolase, class I: fbaB.
Step 9: From the product of step 7: D-Erythrose 4-phosphate + D-Fructose 6-phosphate <=> Sedoheptulose 7-phosphate + D-Glyceraldehyde 3-phosphate. Sedoheptulose 7-phosphate + D-Glyceraldehyde 3-phosphate <=> D-Erythrose 4-phosphate + D-Fructose 6-phosphate (R08575, EC 2.2.1.2). Catalysed by transaldolase: tal (DSM112329_04041).
Step 10: From the product of step 8: Sedoheptulose 1,7-bisphosphate => Sedoheptulose 7-phosphate. Reaction R01845.
Step 11: Sedoheptulose 7-phosphate + D-Glyceraldehyde 3-phosphate <=> D-Ribose 5-phosphate + D-Xylulose 5-phosphate (R01641, EC 2.2.1.1). Catalysed by transketolase: tkt.
Step 12: D-Ribose 5-phosphate <=> D-Ribulose 5-phosphate (R01056, EC 5.3.1.6). Catalysed by ribose 5-phosphate isomerase B: rpiB_1 (DSM112329_01586), lacB (DSM112329_02713), rpiB_2 (DSM112329_04040).
Step 13: From the product of step 11: D-Xylulose 5-phosphate <=> D-Ribulose 5-phosphate. Reaction R01529.
Step 14: D-Ribulose 5-phosphate => D-Ribulose 1,5-bisphosphate. Reaction R01523.

## Reductive citrate cycle (Arnon-Buchanan cycle) (module M00173, partly present)
Step 1: Acetyl-CoA <=> Pyruvate. 2 Reduced ferredoxin + Acetyl-CoA + CO2 + 2 H+ <=> 2 Oxidized ferredoxin + Pyruvate + CoA (R01196, EC 1.2.7.11). Catalysed by 2-oxoglutarate/2-oxoacid ferredoxin oxidoreductase subunit alpha: korA; 2-oxoglutarate/2-oxoacid ferredoxin oxidoreductase subunit beta: korB.
Step 2: Pyruvate => Phosphoenolpyruvate. ATP + Pyruvate + Orthophosphate <=> AMP + Phosphoenolpyruvate + Diphosphate (R00206, EC 2.7.9.1). Catalysed by pyruvate, orthophosphate dikinase: ppdK_1 (DSM112329_00935), ppdK_2 (DSM112329_03039), ppdK_3 (DSM112329_05387).
Step 3: Phosphoenolpyruvate => Oxaloacetate. Orthophosphate + Oxaloacetate <=> H2O + Phosphoenolpyruvate + CO2 (R00345, EC 4.1.1.31). Catalysed by phosphoenolpyruvate carboxylase: ppc (DSM112329_01372).
Step 4: Oxaloacetate <=> (S)-Malate. Reaction R00342 (mdh_2), as in step 7 of module M00011.
Step 5: (S)-Malate <=> Fumarate. Reaction R01082 (fumC), as in step 6 of module M00011.
Step 6: Fumarate <=> Succinate. Reaction R02164 (sdhA, sdhE), as in step 5 of module M00011.
Step 7: Succinate <=> Succinyl-CoA. Reaction R00405 (sucD_1, sucD_2, sucC_1, sucC_2), as in step 4 of module M00011.
Step 8: Succinyl-CoA <=> 2-Oxoglutarate. Reaction R01197 (korA, korB), as in the alternative to steps 1-2 of module M00011.
Step 9: 2-Oxoglutarate <=> Isocitrate. Reaction R00267 (icd_2), as in step 3 of module M00010.
Step 10: Isocitrate => cis-Aconitate. Reaction R01900 (acn), as in step 2 of module M00010.
Step 11: cis-Aconitate => Citrate. Reaction R01325 (acn), as in step 2 of module M00010.
Step 12: Citrate => (3S)-Citryl-CoA. Reaction R01322.
Step 13: (3S)-Citryl-CoA => Oxaloacetate + Acetyl-CoA. Reaction R00354.

## Pentose phosphate pathway (Pentose phosphate cycle) (module M00004, partly present)
Step 1: beta-D-Glucose 6-phosphate => D-Glucono-1,5-lactone 6-phosphate. beta-D-Glucose 6-phosphate + NADP+ <=> D-Glucono-1,5-lactone 6-phosphate + NADPH + H+ (R02736, EC 1.1.1.363, 1.1.1.49). Catalysed by glucose-6-phosphate 1-dehydrogenase: zwf2_1 (DSM112329_01880), zwf2_2 (DSM112329_04044). Alternatively: beta-D-Glucose 6-phosphate + NAD+ <=> D-Glucono-1,5-lactone 6-phosphate + NADH + H+ (R10907, EC 1.1.1.363). Catalysed by glucose-6-phosphate 1-dehydrogenase: zwf2_1, zwf2_2.
Step 2: D-Glucono-1,5-lactone 6-phosphate => 6-Phospho-D-gluconate. Reaction R02035.
Step 3: 6-Phospho-D-gluconate => D-Ribulose 5-phosphate. Reaction R01528 or R10221.
Step 4: D-Ribulose 5-phosphate <=> D-Xylulose 5-phosphate. Reaction R01529.
Step 5: From the product of step 3: D-Ribulose 5-phosphate <=> D-Ribose 5-phosphate. Reaction R01056 (rpiB_1, lacB, rpiB_2), as in step 12 of module M00165.
Step 6: D-Ribose 5-phosphate + D-Xylulose 5-phosphate <=> Sedoheptulose 7-phosphate + D-Glyceraldehyde 3-phosphate. Reaction R01641 (tkt), as in step 11 of module M00165.
Step 7: Sedoheptulose 7-phosphate + D-Glyceraldehyde 3-phosphate <=> D-Erythrose 4-phosphate + D-Fructose 6-phosphate. Reaction R08575 (tal), as in step 9 of module M00165.
Step 8: D-Erythrose 4-phosphate + D-Xylulose 5-phosphate <=> D-Fructose 6-phosphate + D-Glyceraldehyde 3-phosphate. Reaction R01067 (tkt), as in step 7 of module M00165.
Step 9: D-Fructose 6-phosphate <=> alpha-D-Glucose 6-phosphate. Reaction R13199 (DSM112329_04042), as in step 2 of module M00001.
Step 10: alpha-D-Glucose 6-phosphate <=> beta-D-Glucose 6-phosphate (R02739, EC 5.3.1.9). Catalysed by glucose-6-phosphate isomerase: DSM112329_04042.

## Formaldehyde assimilation, serine pathway (module M00346, partly present)
Step 1: Glycine => L-Serine. 5,10-Methylenetetrahydrofolate + Glycine + H2O <=> Tetrahydrofolate + L-Serine (R00945, EC 2.1.2.1). Catalysed by glycine hydroxymethyltransferase: glyA1 (DSM112329_01588).
Step 2: L-Serine => Hydroxypyruvate. L-Serine + Glyoxylate <=> Hydroxypyruvate + Glycine (R00588, EC 2.6.1.45). Catalysed by alanine-glyoxylate transaminase / serine-glyoxylate transaminase / serine-pyruvate transaminase: pucG (DSM112329_00535).
Step 3: Hydroxypyruvate => D-Glycerate. Reaction R01388.
Step 4: D-Glycerate => 2-Phospho-D-glycerate. Reaction R08572.
Step 5: 2-Phospho-D-glycerate <=> Phosphoenolpyruvate. Reaction R00658 (eno), as in step 9 of module M00001.
Step 6: Phosphoenolpyruvate => Oxaloacetate. Reaction R00345 (ppc), as in step 3 of module M00173.
Step 7: Oxaloacetate <=> (S)-Malate. Reaction R00342 (mdh_2), as in step 7 of module M00011.
Step 8: (S)-Malate => L-Malyl-CoA. Reaction R01256.
Step 9: L-Malyl-CoA <=> Glyoxylate. L-Malyl-CoA <=> Acetyl-CoA + Glyoxylate (R00473, EC 4.1.3.24). Catalysed by malyl-CoA/(S)-citramalyl-CoA lyase: mcl (DSM112329_01759).
Step 10: Glyoxylate => Glycine. Reaction R00588 (pucG), as in step 2 of module M00346.

## Propanoyl-CoA metabolism, propanoyl-CoA => succinyl-CoA (module M00741, partly present)
Step 1: Propanoyl-CoA => (S)-Methylmalonyl-CoA. ATP + Propanoyl-CoA + HCO3- <=> ADP + Orthophosphate + (S)-Methylmalonyl-CoA (R01859, EC 6.4.1.3). Catalysed by acetyl-CoA/propionyl-CoA/long-chain acyl-CoA carboxylase, biotin carboxylase, biotin carboxyl carrier protein: carB_2 (DSM112329_05013).
Step 2: (S)-Methylmalonyl-CoA => (R)-Methylmalonyl-CoA. (R)-Methylmalonyl-CoA <=> (S)-Methylmalonyl-CoA (R02765, EC 5.1.99.1). Catalysed by methylmalonyl-CoA/ethylmalonyl-CoA epimerase: epi (DSM112329_05251).
Step 3: (R)-Methylmalonyl-CoA <=> Succinyl-CoA (R00833, EC 5.4.99.2). Catalysed by methylmalonyl-CoA mutase, N-terminal domain: mcm (DSM112329_03970), scpA_2 (DSM112329_04995); methylmalonyl-CoA mutase, C-terminal domain: mutB (DSM112329_03966).

## Further reactions
- Acetyl-CoA => Malonyl-CoA. ATP + Acetyl-CoA + HCO3- <=> ADP + Orthophosphate + Malonyl-CoA (R00742, EC 6.4.1.2). Catalysed by acetyl-CoA carboxylase biotin carboxyl carrier protein: yngHB (DSM112329_01414); acetyl-CoA/propionyl-CoA/long-chain acyl-CoA carboxylase, biotin carboxylase, biotin carboxyl carrier protein: carB_2.
- 3-Hydroxypropionyl-CoA => Propenoyl-CoA. 3-Hydroxypropionyl-CoA <=> Propenoyl-CoA + H2O (R03045, EC 4.2.1.116, 4.2.1.17). Catalysed by 3-hydroxyacyl-CoA dehydrogenase / enoyl-CoA hydratase / 3-hydroxybutyryl-CoA epimerase: fadJ_1 (DSM112329_01213); 3-hydroxypropionyl-coenzyme A dehydratase: echA8_1 (DSM112329_01413), menB_2 (DSM112329_01682), paaF (DSM112329_04285).
- Propanoyl-CoA <=> L-erythro-3-Methylmalyl-CoA. Propanoyl-CoA + Glyoxylate <=> L-erythro-3-Methylmalyl-CoA (R00934, EC 4.1.3.24). Catalysed by malyl-CoA/(S)-citramalyl-CoA lyase: mcl.
- (3S)-Citramalyl-CoA <=> Acetyl-CoA + Pyruvate (R00237, EC 4.1.3.25). Catalysed by malyl-CoA/(S)-citramalyl-CoA lyase: mcl.
- Crotonoyl-CoA <=> (S)-3-Hydroxybutanoyl-CoA. (S)-3-Hydroxybutanoyl-CoA <=> Crotonoyl-CoA + H2O (R03026, EC 4.2.1.17). Catalysed by 3-hydroxyacyl-CoA dehydrogenase / enoyl-CoA hydratase / 3-hydroxybutyryl-CoA epimerase: fadJ_1; enoyl-CoA hydratase / 3-hydroxyacyl-CoA dehydrogenase: fadB_2 (DSM112329_01548).
- (S)-3-Hydroxybutanoyl-CoA <=> Acetoacetyl-CoA. (S)-3-Hydroxybutanoyl-CoA + NAD+ <=> Acetoacetyl-CoA + NADH + H+ (R01975, EC 1.1.1.35). Catalysed by 3-hydroxyacyl-CoA dehydrogenase / enoyl-CoA hydratase / 3-hydroxybutyryl-CoA epimerase: fadJ_1; enoyl-CoA hydratase / 3-hydroxyacyl-CoA dehydrogenase: fadB_2.
- Acetoacetyl-CoA <=> Acetyl-CoA. 2 Acetyl-CoA <=> CoA + Acetoacetyl-CoA (R00238, EC 2.3.1.9). Catalysed by acetyl-CoA C-acetyltransferase: fadA_1 (DSM112329_00867).
- Crotonoyl-CoA => (2S)-Ethylmalonyl-CoA. (2S)-Ethylmalonyl-CoA + NADP+ <=> Crotonoyl-CoA + CO2 + NADPH + H+ (R09291, EC 1.3.1.85). Catalysed by crotonyl-CoA carboxylase/reductase: ccr_1 (DSM112329_01785).
- (2S)-Ethylmalonyl-CoA <=> (2R)-Ethylmalonyl-CoA (R09979, EC 5.1.99.1). Catalysed by methylmalonyl-CoA/ethylmalonyl-CoA epimerase: epi.
- (2R)-Ethylmalonyl-CoA <=> (2S)-Methylsuccinyl-CoA (R09292, EC 5.4.99.63). Catalysed by ethylmalonyl-CoA mutase: ecm (DSM112329_01773).
- Hydrogen peroxide => Oxygen. 2 Hydrogen peroxide <=> Oxygen + 2 H2O (R00009, EC 1.11.1.6). Catalysed by catalase: DSM112329_00939.
- Glyoxylate + L-Glutamate => 2-Oxoglutarate + Glycine. Glycine + 2-Oxoglutarate <=> Glyoxylate + L-Glutamate (R00372, EC 2.6.1.44). Catalysed by alanine-glyoxylate transaminase / serine-glyoxylate transaminase / serine-pyruvate transaminase: pucG.
- Glyoxylate => Glycine. L-Alanine + Glyoxylate <=> Pyruvate + Glycine (R00369, EC 2.6.1.44). Catalysed by alanine-glyoxylate transaminase / serine-glyoxylate transaminase / serine-pyruvate transaminase: pucG.
- Glycine => Ammonia. Glycine + Tetrahydrofolate + NAD+ <=> 5,10-Methylenetetrahydrofolate + Ammonia + CO2 + NADH + H+ (R01221, EC 1.4.1.27). Catalysed by glycine cleavage system P protein (glycine dehydrogenase) subunit 1: gcvPA (DSM112329_02182); glycine cleavage system T protein (aminomethyltransferase): gcvT_2 (DSM112329_02180); glycine cleavage system H protein: gcvH (DSM112329_02181).
- Acetate => Acetyl-CoA. ATP + Acetate + CoA <=> AMP + Diphosphate + Acetyl-CoA (R00235, EC 6.2.1.1). Catalysed by acetyl-CoA synthetase: acsA_1 (DSM112329_00616), acsA_2 (DSM112329_00647), acsA_3 (DSM112329_00843), acsA_5 (DSM112329_03813).
- 10-Formyltetrahydrofolate => 5,10-Methenyltetrahydrofolate. 5,10-Methenyltetrahydrofolate + H2O <=> 10-Formyltetrahydrofolate + H+ (R01655, EC 3.5.4.9). Catalysed by methylenetetrahydrofolate dehydrogenase (NADP+) / methenyltetrahydrofolate cyclohydrolase: folD (DSM112329_02342).
- 5,10-Methenyltetrahydrofolate => 5,10-Methylenetetrahydrofolate. 5,10-Methylenetetrahydrofolate + NADP+ <=> 5,10-Methenyltetrahydrofolate + NADPH (R01220, EC 1.5.1.5). Catalysed by methylenetetrahydrofolate dehydrogenase (NADP+) / methenyltetrahydrofolate cyclohydrolase: folD.
- 5,10-Methylenetetrahydrofolate => 5-Methyltetrahydrofolate. 5-Methyltetrahydrofolate + NAD+ <=> 5,10-Methylenetetrahydrofolate + NADH + H+ (R07168, EC 1.5.1.54). Catalysed by methylenetetrahydrofolate reductase (NADH): metF (DSM112329_00539).
- Propanoyl-CoA => Propenoyl-CoA. Electron-transferring flavoprotein + Propanoyl-CoA <=> Reduced electron-transferring flavoprotein + Propenoyl-CoA (R04432, EC 1.3.8.1). Catalysed by butyryl-CoA dehydrogenase: acdA_2 (DSM112329_01904), acdA_3 (DSM112329_03974), acdA_6 (DSM112329_04240).
- 3-Oxopropanoate => Acetyl-CoA. 3-Oxopropanoate + CoA + NAD+ <=> Acetyl-CoA + CO2 + NADH + H+ (R00705, EC 1.2.1.18, 1.2.1.27). Catalysed by malonate-semialdehyde dehydrogenase (acetylating) / methylmalonate-semialdehyde dehydrogenase: bauC (DSM112329_03601).
- 3-Oxopropanoate => Acetyl-CoA. 3-Oxopropanoate + CoA + NADP+ <=> Acetyl-CoA + CO2 + NADPH + H+ (R00706, EC 1.2.1.18). Catalysed by malonate-semialdehyde dehydrogenase (acetylating) / methylmalonate-semialdehyde dehydrogenase: bauC.
- Glycine + Lipoylprotein <=> [Protein]-S8-aminomethyldihydrolipoyllysine + CO2 (R03425, EC 1.4.4.2). Catalysed by glycine cleavage system P protein (glycine dehydrogenase) subunit 1: gcvPA.
- [Protein]-S8-aminomethyldihydrolipoyllysine + Tetrahydrofolate <=> Dihydrolipoylprotein + 5,10-Methylenetetrahydrofolate + Ammonia (R04125, EC 2.1.2.10). Catalysed by glycine cleavage system T protein (aminomethyltransferase): gcvT_2.
- D-Ribose 5-phosphate <=> 5-Phospho-alpha-D-ribose 1-diphosphate. ATP + D-Ribose 5-phosphate <=> AMP + 5-Phospho-alpha-D-ribose 1-diphosphate (R01049, EC 2.7.6.1). Catalysed by ribose-phosphate pyrophosphokinase: prs (DSM112329_04343).
- 2-Oxoglutarate <=> L-Glutamate. L-Glutamate + NADP+ + H2O <=> 2-Oxoglutarate + Ammonia + NADPH + H+ (R00248, EC 1.4.1.3). Catalysed by glutamate dehydrogenase (NAD(P)+): gdhA_1 (DSM112329_00162), gdhA_2 (DSM112329_01764).
- (Z)-But-2-ene-1,2,3-tricarboxylate <=> (2S,3R)-3-Hydroxybutane-1,2,3-tricarboxylate. (2S,3R)-3-Hydroxybutane-1,2,3-tricarboxylate <=> (Z)-But-2-ene-1,2,3-tricarboxylate + H2O (R04425, EC 4.2.1.99). Catalysed by aconitate hydratase A / 2-methylisocitrate dehydratase: acn.
- Pyruvate => Acetyl-CoA. Pyruvate + CoA + NAD+ <=> Acetyl-CoA + CO2 + NADH + H+ (R00209, EC 1.2.1.104). Catalysed by pyruvate dehydrogenase E1 component: aceE_1 (DSM112329_01233), aceE_2 (DSM112329_03652); pyruvate dehydrogenase E2 component (dihydrolipoyllysine-residue acetyltransferase): sucB (DSM112329_00221).
- Butanoyl-CoA => Crotonoyl-CoA. Butanoyl-CoA + FAD <=> FADH2 + Crotonoyl-CoA (R01175, EC 1.3.8.1). Catalysed by butyryl-CoA dehydrogenase: acdA_2, acdA_3, acdA_6.
- (S)-3-Hydroxybutanoyl-CoA <=> Acetoacetyl-CoA. (S)-3-Hydroxybutanoyl-CoA + NADP+ <=> Acetoacetyl-CoA + NADPH + H+ (R01976, EC 1.1.1.157). Catalysed by 3-hydroxybutyryl-CoA dehydrogenase: fadB2 (DSM112329_01203).
- 2-Oxoglutarate => Succinyl-CoA. 2-Oxoglutarate + CoA + NAD+ <=> Succinyl-CoA + CO2 + NADH + H+ (R08549, EC 1.2.1.105). Catalysed by multifunctional 2-oxoglutarate metabolism enzyme: odhA.
- alpha-D-Glucose 6-phosphate <=> beta-D-Fructose 6-phosphate (R02740, EC 5.3.1.9). Catalysed by glucose-6-phosphate isomerase: DSM112329_04042.
- L-Serine => Ammonia + Pyruvate. L-Serine <=> Pyruvate + Ammonia (R00220, EC 4.3.1.19). Catalysed by threonine dehydratase: tdcB (DSM112329_03839).
- D-Gluconic acid => 6-Phospho-D-gluconate. ATP + D-Gluconic acid <=> ADP + 6-Phospho-D-gluconate (R01737, EC 2.7.1.12). Catalysed by gluconokinase: xylB_2 (DSM112329_01881).
- Formaldehyde => Formate. S-(Hydroxymethyl)glutathione + NAD+ <=> S-Formylglutathione + NADH + H+ (R06983, EC 1.1.1.284). Catalysed by S-(hydroxymethyl)glutathione dehydrogenase / alcohol dehydrogenase: flhA_2 (DSM112329_01660).

## Modules complete in this genome
- Serine biosynthesis, glycerate-3P => serine (M00020)
- Cysteine biosynthesis, serine => cysteine (M00021)
- Citrate cycle, first carbon oxidation, oxaloacetate => 2-oxoglutarate (M00010)
- Citrate cycle, second carbon oxidation, 2-oxoglutarate => oxaloacetate (M00011)
- Glycolysis, core module involving three-carbon compounds (M00002)
- PRPP biosynthesis, ribose-5P => PRPP (M00005)
- Glycolysis (Embden-Meyerhof pathway), glucose => pyruvate (M00001)
- CAM (Crassulacean acid metabolism), dark (M00168)
